Pyrimidine metabolism in an organism or community that the file does not name
Subsystem of MEint11576_SEED_model (celawson87/reverseEcology), a genome-scale metabolic model of an organism or community that the file does not name. It holds 15 reactions and 14 genes.
The model file names no subsystems; reactions are grouped by the subsystem or pathway that their identifiers have in BiGG, VMH, KEGG or MetaCyc, so a group may be only a fragment of its pathway.

1. 5,6-Dihydrouracil amidohydrolase, EC 3.5.2.2
   H2O + Hydrouracil → H+ + 3-Ureidopropanoate  (cytosol_0)
   Genes: kb|g.261658.CDS.1087

2. N-Carbamoyl-beta-alanine amidohydrolase, EC 3.5.1.6
   2 H+ + H2O + 3-Ureidopropanoate → beta-Alanine + NH3 + CO2  (cytosol_0)
   Genes: kb|g.261658.CDS.354

3. ATP:thymidine 5'-phosphotransferase, EC 2.7.1.21
   ATP + Thymidine ⇌ dTMP + ADP  (cytosol_0)
   Genes: kb|g.261658.CDS.240

4. Cytidine aminohydrolase, EC 3.5.4.5
   Cytidine + H+ + H2O → Uridine + NH3  (cytosol_0)
   Genes: kb|g.261658.CDS.238

5. Deoxycytidine aminohydrolase, EC 3.5.4.5
   H+ + H2O + Deoxycytidine → Deoxyuridine + NH3  (cytosol_0)
   Genes: kb|g.261658.CDS.238

6. ATP:deoxyuridine 5'-phosphotransferase, EC 2.7.1.21
   Deoxyuridine + ATP ⇌ dUMP + ADP  (cytosol_0)
   Genes: kb|g.261658.CDS.240

7. deoxyuridine:orthophosphate 2-deoxy-D-ribosyltransferase, EC 2.4.2.4
   Deoxyuridine + H+ + Phosphate ⇌ Uracil + deoxyribose-1-phosphate  (cytosol_0)
   Genes: kb|g.261658.CDS.1116

8. UMP:pyrophosphate phosphoribosyltransferase, EC 2.4.2.9
   Uracil + PRPP → UMP + PPi  (cytosol_0)
   Genes: kb|g.261658.CDS.163 and unknown gene

9. Uracil hydro-lyase (adding D-ribose 5-phosphate), EC 4.2.1.70
   Uracil + ribose-5-phosphate → H2O + Pseudouridine 5'-phosphate  (cytosol_0)
   Genes: (kb|g.261658.CDS.375 and kb|g.261658.CDS.1025) or unknown genes and kb|g.261658.CDS.912 and unknown genes

10. Carbon-dioxide:L-glutamine amido-ligase (ADP-forming,, EC 6.3.5.5
   2 ATP + H2O + L-Glutamine + H2CO3 → H+ + Phosphate + Carbamoylphosphate + L-Glutamate + 2 ADP  (cytosol_0)
   Genes: kb|g.261658.CDS.580 and kb|g.261658.CDS.581

11. 5,6-Dihydrothymine amidohydrolase, EC 3.5.2.2
   Dihydrothymine + H2O → H+ + 3-Ureidoisobutyrate  (cytosol_0)
   Genes: kb|g.261658.CDS.1087

12. 3-Ureidoisobutyrate amidohydrolase, EC 3.5.1.6
   2 H+ + H2O + 3-Ureidoisobutyrate → 3-Aminoisobutanoate + NH3 + CO2  (cytosol_0)
   Genes: kb|g.261658.CDS.354

13. TRDR, EC 1.8.1.9
   trdox + H+ + NADPH ⇌ NADP + trdrd  (cytosol_0)
   Genes: kb|g.261658.CDS.1245

14. Orotidine-5'-phosphate:pyrophosphate phosphoribosyltransferase, EC 2.4.2.10
   Orotate + PRPP → PPi + Orotidylic acid  (cytosol_0)
   Genes: kb|g.261658.CDS.796

15. Orotidine-5'-phosphate carboxy-lyase, EC 4.1.1.23
   H+ + Orotidylic acid → UMP + CO2  (cytosol_0)
   Genes: kb|g.261658.CDS.987

Genes: kb|g.261658.CDS.240, kb|g.261658.CDS.987, kb|g.261658.CDS.1087, kb|g.261658.CDS.238, kb|g.261658.CDS.163, kb|g.261658.CDS.375, kb|g.261658.CDS.1025, kb|g.261658.CDS.912, kb|g.261658.CDS.354, kb|g.261658.CDS.580, kb|g.261658.CDS.581, kb|g.261658.CDS.1245, kb|g.261658.CDS.796, kb|g.261658.CDS.1116